SRR22360817_bin.11 (ParkinsonLab/Chicken_microbiome): sucrose degradation II (sucrose synthase)
Organism: an organism or community that the file does not name
5 reactions and 1 gene.
The model file names no subsystems; reactions are grouped by the subsystem or pathway that their identifiers have in BiGG, VMH, KEGG or MetaCyc, so a group may be only a fragment of its pathway.

1. alpha-D-Glucose 1-phosphate 1,6-phosphomutase, EC 5.4.2.2, 2.7.5.1
   Glucose-1-phosphate <=> D-glucose-6-phosphate  (cytosol)
   Genes: k141_172622_2899_4227

2. D-Ribose 1,5-phosphomutase, EC 5.4.2.2, 2.7.5.1
   Ribose 1-phosphate <=> ribose-5-phosphate  (cytosol)
   Genes: k141_172622_2899_4227

3. alpha-D-Hexose 1-phosphate 1,6-phosphomutase, EC 5.4.2.2, 2.7.5.1
   alpha-D-Hexose 1-phosphate <=> alpha-D-Hexose 6-phosphate  (cytosol)
   Genes: k141_172622_2899_4227

4. alpha-D-glucose 1,6-phosphomutase, EC 5.4.2.2, 2.7.5.1
   Glucose-1-phosphate <=> beta-D-Glucose 6-phosphate  (cytosol)
   Genes: k141_172622_2899_4227

5. D-Ribose 1,5-phosphomutase, EC 5.4.2.2, 2.7.5.1
   Ribose 1-phosphate <=> alpha-D-Ribose 5-phosphate  (cytosol)
   Genes: k141_172622_2899_4227